SRR9219861.asm1 (Gibbons-Lab/2021_microbiome_course_data): Transport, Inner Membrane (part 1 of 3)
Organism: an organism or community that the file does not name
404 reactions and 330 genes.
The model file names no subsystems; reactions are grouped by the subsystem or pathway that their identifiers have in BiGG, VMH, KEGG or MetaCyc, so a group may be only a fragment of its pathway.

- 1,2-Diacyl-sn-glycerol (ditetradecanoyl, n-C14:0) [periplasm] => 1,2-Diacyl-sn-glycerol (ditetradecanoyl, n-C14:0) [cytosol]. 1,2 diacylglycerol transport via flipping (periplasm to cytoplasm, n-C14:0), no gene assigned. MetaNetX MNXR94676.
- 1,2-Diacyl-sn-glycerol (dihexadecanoyl, n-C16:0) [periplasm] => 1,2-Diacyl-sn-glycerol (dihexadecanoyl, n-C16:0) [cytosol]. 1,2 diacylglycerol transport via flipping (periplasm to cytoplasm, n-C16:0), no gene assigned. MetaNetX MNXR94678.
- 1,2-Diacyl-sn-glycerol (dioctadecanoyl, n-C18:0) [periplasm] => 1,2-Diacyl-sn-glycerol (dioctadecanoyl, n-C18:0) [cytosol]. 1,2 diacylglycerol transport via flipping (periplasm to cytoplasm, n-C18:0), no gene assigned. MetaNetX MNXR94680.
- 1,2-Diacyl-sn-glycerol (dioctadec-11-enoyl, n-C18:1) [periplasm] => 1,2-Diacyl-sn-glycerol (dioctadec-11-enoyl, n-C18:1) [cytosol]. 1,2 diacylglycerol transport via flipping (periplasm to cytoplasm, n-C18:1), no gene assigned. MetaNetX MNXR94681.
- (R)-Propane-1,2-diol [periplasm] <=> (R)-Propane-1,2-diol [cytosol]. (R)-Propane-1,2-diol facilitated transport (periplasm), encoded by k141_3_29. MetaNetX MNXR94683.
- (S)-Propane-1,2-diol [periplasm] <=> (S)-Propane-1,2-diol [cytosol]. (S)-Propane-1,2-diol facilitated transport (periplasm), encoded by k141_3_29. MetaNetX MNXR94684.
- 1,4-alpha-D-glucan [periplasm] + ATP [cytosol] + H2O [cytosol] => 1,4-alpha-D-glucan [cytosol] + ADP [cytosol] + H+ [cytosol] + Phosphate [cytosol]. 1,4-alpha-D-glucan transport via ABC system (periplasm), encoded by k141_257_10 and k141_257_11 and k141_257_8 and k141_257_9. MetaNetX MNXR94693.
- 2,3-diaminopropionate [periplasm] + H+ [periplasm] => 2,3-diaminopropionate [cytosol] + H+ [cytosol]. 2,3-diaminopropionate transport in via proton symport, no gene assigned. MetaNetX MNXR94727.
- 2,5-diketo-D-gluconate [periplasm] + H+ [periplasm] => 2,5-diketo-D-gluconate [cytosol] + H+ [cytosol]. 2 5 diketo D gluconate transport via proton symport  reversible  periplasm, no gene assigned.
- 2-dodecanoyl-sn-glycerol 3-phosphate [periplasm] => 2-dodecanoyl-sn-glycerol 3-phosphate [cytosol]. 2-Acyl-sn-glycero-3-phosphatidate (n-C12:0) transporter via facilitated diffusion (periplasm), encoded by k141_276_38. MetaNetX MNXR94743.
- 2-tetradec-7-enoyl-sn-glycerol 3-phosphate [periplasm] => 2-tetradec-7-enoyl-sn-glycerol 3-phosphate [cytosol]. 2-Acyl-sn-glycero-3-phosphatidate (n-C14:1) transporter via facilitated diffusion (periplasm), encoded by k141_276_38. MetaNetX MNXR94745.
- 2-hexadec-9-enoyl-sn-glycerol 3-phosphate [periplasm] => 2-hexadec-9-enoyl-sn-glycerol 3-phosphate [cytosol]. 2-Acyl-sn-glycero-3-phosphatidate (n-C16:1) transporter via facilitated diffusion (periplasm), encoded by k141_276_38. MetaNetX MNXR94747.
- 2-Acyl-sn-glycero-3-phosphoethanolamine (n-C12:0) [periplasm] => 2-Acyl-sn-glycero-3-phosphoethanolamine (n-C12:0) [cytosol]. 2-Acyl-sn-glycero-3-phosphoethanolamine (n-C12:0) transporter via facilitated diffusion (periplasm), encoded by k141_276_38. MetaNetX MNXR94750.
- 2-Acyl-sn-glycero-3-phosphoethanolamine (n-C14:0) [periplasm] => 2-Acyl-sn-glycero-3-phosphoethanolamine (n-C14:0) [cytosol]. 2-Acyl-sn-glycero-3-phosphoethanolamine (n-C14:0) transporter via facilitated diffusion (periplasm), encoded by k141_276_38. MetaNetX MNXR94751.
- 2-Acyl-sn-glycero-3-phosphoethanolamine (n-C14:1) [periplasm] => 2-Acyl-sn-glycero-3-phosphoethanolamine (n-C14:1) [cytosol]. 2-Acyl-sn-glycero-3-phosphoethanolamine (n-C14:1) transporter via facilitated diffusion (periplasm), encoded by k141_276_38. MetaNetX MNXR94752.
- 2-Acyl-sn-glycero-3-phosphoethanolamine (n-C16:0) [periplasm] => 2-Acyl-sn-glycero-3-phosphoethanolamine (n-C16:0) [cytosol]. 2-Acyl-sn-glycero-3-phosphoethanolamine (n-C16:0) transporter via facilitated diffusion (periplasm), encoded by k141_276_38. MetaNetX MNXR94753.
- 2-Acyl-sn-glycero-3-phosphoethanolamine (n-C16:1) [periplasm] => 2-Acyl-sn-glycero-3-phosphoethanolamine (n-C16:1) [cytosol]. 2-Acyl-sn-glycero-3-phosphoethanolamine (n-C16:1) transporter via facilitated diffusion (periplasm), encoded by k141_276_38. MetaNetX MNXR94754.
- 2-Acyl-sn-glycero-3-phosphoethanolamine (n-C18:0) [periplasm] => 2-Acyl-sn-glycero-3-phosphoethanolamine (n-C18:0) [cytosol]. 2-Acyl-sn-glycero-3-phosphoethanolamine (n-C18:0) transporter via facilitated diffusion (periplasm), encoded by k141_276_38. MetaNetX MNXR94755.
- 2-Acyl-sn-glycero-3-phosphoethanolamine (n-C18:1) [periplasm] => 2-Acyl-sn-glycero-3-phosphoethanolamine (n-C18:1) [cytosol]. 2-Acyl-sn-glycero-3-phosphoethanolamine (n-C18:1) transporter via facilitated diffusion (periplasm), encoded by k141_276_38. MetaNetX MNXR94756.
- 2-Acyl-sn-glycero-3-phosphoglycerol (n-C12:0) [periplasm] => 2-Acyl-sn-glycero-3-phosphoglycerol (n-C12:0) [cytosol]. 2-Acyl-sn-glycero-3-phosphoglycerol (n-C12:0) transporter via facilitated diffusion (periplasm), encoded by k141_276_38. MetaNetX MNXR94764.
- 2-Acyl-sn-glycero-3-phosphoglycerol (n-C14:0) [periplasm] => 2-Acyl-sn-glycero-3-phosphoglycerol (n-C14:0) [cytosol]. 2-Acyl-sn-glycero-3-phosphoglycerol (n-C14:0) transporter via facilitated diffusion (periplasm), encoded by k141_276_38. MetaNetX MNXR94765.
- 2-Acyl-sn-glycero-3-phosphoglycerol (n-C14:1) [periplasm] => 2-Acyl-sn-glycero-3-phosphoglycerol (n-C14:1) [cytosol]. 2-Acyl-sn-glycero-3-phosphoglycerol (n-C14:1) transporter via facilitated diffusion (periplasm), encoded by k141_276_38. MetaNetX MNXR94766.
- 2-Acyl-sn-glycero-3-phosphoglycerol (n-C16:0) [periplasm] => 2-Acyl-sn-glycero-3-phosphoglycerol (n-C16:0) [cytosol]. 2-Acyl-sn-glycero-3-phosphoglycerol (n-C16:0) transporter via facilitated diffusion (periplasm), encoded by k141_276_38. MetaNetX MNXR94767.
- 2-Acyl-sn-glycero-3-phosphoglycerol (n-C16:1) [periplasm] => 2-Acyl-sn-glycero-3-phosphoglycerol (n-C16:1) [cytosol]. 2-Acyl-sn-glycero-3-phosphoglycerol (n-C16:1) transporter via facilitated diffusion (periplasm), encoded by k141_276_38. MetaNetX MNXR94768.
- 2-Acyl-sn-glycero-3-phosphoglycerol (n-C18:0) [periplasm] => 2-Acyl-sn-glycero-3-phosphoglycerol (n-C18:0) [cytosol]. 2-Acyl-sn-glycero-3-phosphoglycerol (n-C18:0) transporter via facilitated diffusion (periplasm), encoded by k141_276_38. MetaNetX MNXR94769.
- 2-Acyl-sn-glycero-3-phosphoglycerol (n-C18:1) [periplasm] => 2-Acyl-sn-glycero-3-phosphoglycerol (n-C18:1) [cytosol]. 2-Acyl-sn-glycero-3-phosphoglycerol (n-C18:1) transporter via facilitated diffusion (periplasm), encoded by k141_276_38. MetaNetX MNXR94770.
- 2-Dehydro-D-gluconate [periplasm] + H+ [periplasm] => 2-Dehydro-D-gluconate [cytosol] + H+ [cytosol]. 2 ketogluconate transporter, encoded by k141_37_8. MetaNetX MNXR94790.
- D-Glycerate 2-phosphate [periplasm] + Phosphate [cytosol] => D-Glycerate 2-phosphate [cytosol] + Phosphate [periplasm]. D Glycerate 2 phosphate phosphate antiporter periplasm, encoded by k141_109_54. MetaNetX MNXR94825.
- 3-Methylbutanoic acid [periplasm] + H+ [periplasm] => 3-Methylbutanoic acid [cytosol] + H+ [cytosol]. H+/Isovalerate symport (periplasm), encoded by k141_49_137. MetaNetX MNXR94916.
- 3-Methylbutanoic acid [periplasm] + Sodium [periplasm] => 3-Methylbutanoic acid [cytosol] + Sodium [cytosol]. Na+/Isovalerate symport (periplasm), encoded by k141_49_137. MetaNetX MNXR94917.
- 3-Oxoadipate [periplasm] + H+ [periplasm] => 3-Oxoadipate [cytosol] + H+ [cytosol]. 3OXOADPt LPAREN pp RPAREN, encoded by k141_285_68. MetaNetX MNXR94969.
- 3-Phospho-D-glycerate [periplasm] + Phosphate [cytosol] => 3-Phospho-D-glycerate [cytosol] + Phosphate [periplasm]. 3 Phospho D glycerate phosphate antiporter periplasm, encoded by k141_109_54. MetaNetX MNXR94972.
- 4-aminobenzoyl-glutamate [periplasm] + H+ [periplasm] => 4-aminobenzoyl-glutamate [cytosol] + H+ [cytosol]. P-aminobenzoyl glutamate:H+ symporter, encoded by k141_265_79.
- 4-Hydroxyphenylacetate [periplasm] + H+ [periplasm] => 4-Hydroxyphenylacetate [cytosol] + H+ [cytosol]. 4 hydroxyphenylacetate transport in via proton symport periplasm, encoded by k141_109_42. MetaNetX MNXR95020.
- 4 Hydroxyphenylacetic acid C8H8O3 [periplasm] + H+ [periplasm] => 4 Hydroxyphenylacetic acid C8H8O3 [cytosol] + H+ [cytosol]. 4 hydroxyphenylacetate transport in via proton symport periplasm, encoded by k141_109_61. MetaNetX MNXR137948.
- 4-Hydroxy-L-threonine [periplasm] + H+ [periplasm] => 4-Hydroxy-L-threonine [cytosol] + H+ [cytosol]. 4-hydroxy-L-threonine transport, encoded by k141_81_21. MetaNetX MNXR95026.
- 5-Dehydro-D-gluconate [periplasm] + H+ [periplasm] => 5-Dehydro-D-gluconate [cytosol] + H+ [cytosol]. 5-Dehydro-D-gluconate transport via proton symport, reversible (periplasm), encoded by k141_184_73. Rhea 28819, 28820; MetaNetX MNXR95066.
- 5-Methylthio-D-ribose [periplasm] + H+ [periplasm] => 5-Methylthio-D-ribose [cytosol] + H+ [cytosol]. 5-Methylthio-D-ribose transport via proton symport (periplasm), no gene assigned. MetaNetX MNXR95090.
- Acetoacetate [periplasm] + H+ [periplasm] => Acetoacetate [cytosol] + H+ [cytosol]. Acetoacetate transport via proton symport  (periplasm), encoded by k141_109_33. MetaNetX MNXR95207.
- Acetaldehyde [periplasm] <=> Acetaldehyde [cytosol]. Acetaldehyde reversible transport (periplasm), spontaneous (no gene). MetaNetX MNXR95212.
- N-Acetylneuraminate [periplasm] + H+ [periplasm] => N-Acetylneuraminate [cytosol] + H+ [cytosol]. N-acetylneuraminate proton symport (periplasm), encoded by k141_73_4. Rhea 28987, 28988; MetaNetX MNXR95291.
- Cis-Aconitate [periplasm] + Sodium [periplasm] => Cis-Aconitate [cytosol] + Sodium [cytosol]. Citrate transport via sodium symport  periplasm, encoded by k141_90_73.
- Cis-Aconitate [periplasm] => Cis-Aconitate [cytosol]. Cisaconitate transport periplasm, encoded by k141_90_73. MetaNetX MNXR95381.
- O-Acetyl-L-serine [cytosol] => O-Acetyl-L-serine [periplasm]. O-Acetyl-L-serine export via facilitated transport, encoded by k141_216_30 or k141_285_59. Rhea 29659, 29660; MetaNetX MNXR95416.
- Acetate [periplasm] + H+ [periplasm] => Acetate [cytosol] + H+ [cytosol]. Acetate reversible transport via proton symport (periplasm), encoded by k141_290_104 or k141_49_137. MetaNetX MNXR95429.
- Acetate [periplasm] + Sodium [periplasm] => Acetate [cytosol] + Sodium [cytosol]. Na+/Acetate symport (periplasm), encoded by k141_49_137. MetaNetX MNXR95430.
- Acetate [periplasm] + 2 H+ [periplasm] => Acetate [cytosol] + 2 H+ [cytosol]. Acetate transport in via proton symport, encoded by k141_291_8.
- Adenine [periplasm] + H+ [periplasm] => Adenine [cytosol] + H+ [cytosol]. Adenine transport via proton symport (reversible) (periplasm), encoded by k141_154_19 or k141_240_33 or k141_289_11. Rhea 28719, 28720; MetaNetX MNXR95446.
- Adenosine [periplasm] + H+ [periplasm] => Adenosine [cytosol] + H+ [cytosol]. Adenosine transport in via proton symport (periplasm), encoded by k141_148_18 or k141_19_6. Rhea 29987, 29988; MetaNetX MNXR95461.
- 2-Aminoethylphosphonate [periplasm] + ATP [cytosol] + H2O [cytosol] => 2-Aminoethylphosphonate [cytosol] + ADP [cytosol] + H+ [cytosol] + Phosphate [cytosol]. AEP transport via ABC system periplasm, encoded by k141_227_53 or (k141_286_114 and k141_290_45) or (k141_49_95 and k141_49_97). Rhea 32775, 32776; MetaNetX MNXR95498.
- Aminoimidazole-riboside [periplasm] <=> Aminoimidazole-riboside [cytosol]. Aminoimidazole riboside facilitated transport periplasm, no gene assigned. MetaNetX MNXR95648.
- 2-Oxoglutarate [periplasm] + H+ [periplasm] => 2-Oxoglutarate [cytosol] + H+ [cytosol]. 2-oxoglutarate reversible transport via symport (periplasm), encoded by k141_285_68. Rhea 29011, 29012; MetaNetX MNXR95661.
- D-Alanyl-D-alanine [periplasm] + ATP [cytosol] + H2O [cytosol] => ADP [cytosol] + D-Alanyl-D-alanine [cytosol] + H+ [cytosol] + Phosphate [cytosol]. D-alanyl-D-alanine (DalaDala) transport via ABC system (periplasm), encoded by (k141_177_15 and k141_177_16 and k141_177_17 and k141_177_19) or (k141_111_10 and k141_111_11 and k141_111_13 and k141_111_8 and k141_111_9) or (k141_177_15 and k141_177_16 and k141_177_17 and k141_177_18 and k141_177_19). MetaNetX MNXR95677.
- Allantoin [periplasm] + H+ [periplasm] => Allantoin [cytosol] + H+ [cytosol]. Allantoin transport in via proton symport (periplasm), encoded by k141_209_4. MetaNetX MNXR95770.
- D-Allose [periplasm] + ATP [cytosol] + H2O [cytosol] => ADP [cytosol] + D-Allose [cytosol] + H+ [cytosol] + Phosphate [cytosol]. D-allose transport via ABC system (periplasm), encoded by k141_49_112 and k141_49_113 and k141_49_114. MetaNetX MNXR95775.
- Ampicillin [periplasm] => Ampicillin [cytosol]. Ampicilin transport  periplasm, no gene assigned.
- L-Asparagine [periplasm] + H+ [periplasm] => L-Asparagine [cytosol] + H+ [cytosol]. L-asparagine reversible transport via proton symport (periplasm), encoded by k141_249_4. MetaNetX MNXR96066.
- Arsenite [cytosol] + ATP [cytosol] + H2O [cytosol] => ADP [cytosol] + Arsenite [periplasm] + H+ [cytosol] + Phosphate [cytosol]. Arsenite efflux via ATP hydrolysis (periplasm) (EC 3.6.3.16), encoded by k141_184_178. Rhea 11348, 11349; MetaNetX MNXR96072.
- Arsenate [periplasm] + H+ [periplasm] => Arsenate [cytosol] + H+ [cytosol]. Arsenate reversible transport via symport (periplasm), encoded by k141_136_2 or k141_184_158. MetaNetX MNXR96074.
- L-Aspartate [periplasm] + ATP [cytosol] + H2O [cytosol] => ADP [cytosol] + L-Aspartate [cytosol] + H+ [cytosol] + Phosphate [cytosol]. L-aspartate transport via ABC system (periplasm) (EC 3.6.3.21), encoded by (k141_268_16 and k141_268_17 and k141_268_18 and k141_268_19) or (k141_33_1 and k141_33_2 and k141_33_3 and k141_33_4). Rhea 29039, 29040; MetaNetX MNXR96103.
- L-Aspartate [periplasm] <=> L-Aspartate [cytosol]. L-aspartate uptake via facillitated diffusion, encoded by k141_92_11.
- L-Aspartate [periplasm] + Succinate [cytosol] <=> L-Aspartate [cytosol] + Succinate [periplasm]. Succinate:aspartate antiporter (periplasm), encoded by k141_203_8 or k141_49_63 or k141_49_78. Rhea 29343, 29344; MetaNetX MNXR104611.
- Succinate [periplasm] <=> Succinate [cytosol]. Succinate transport via diffusion in (periplasm), encoded by k141_92_11.
- Citrate [periplasm] + Succinate [cytosol] => Citrate [cytosol] + Succinate [periplasm]. Citrate transport via succinate antiport (periplasm), encoded by k141_203_17. Rhea 28835, 28836; MetaNetX MNXR96752.
- 2 H+ [periplasm] + Succinate [periplasm] => 2 H+ [cytosol] + Succinate [cytosol]. Succinate transport via proton symport (2 H) (periplasm), encoded by k141_290_104 or k141_291_8. Rhea 29303, 29304; MetaNetX MNXR104620.
- Fumarate [periplasm] + Succinate [cytosol] <=> Fumarate [cytosol] + Succinate [periplasm]. Succinate:fumarate antiporter (periplasm), encoded by k141_203_8 or k141_49_63 or k141_49_78. Rhea 29323, 29324; MetaNetX MNXR104633.
- Fumarate [periplasm] <=> Fumarate [cytosol]. Fumarate transport via diffusion in (periplasm), encoded by k141_92_11.
- 3 H+ [periplasm] + Succinate [periplasm] => 3 H+ [cytosol] + Succinate [cytosol]. Succintate transport via proton symport (3 H) (periplasm), encoded by k141_49_63 or k141_49_78. MetaNetX MNXR104621.
- L-Malate [periplasm] + Succinate [cytosol] <=> L-Malate [cytosol] + Succinate [periplasm]. Succinate:malate antiporter (periplasm), encoded by k141_203_8 or k141_49_63 or k141_49_78. Rhea 29327, 29328; MetaNetX MNXR97456.
- Succinate [cytosol] + D-tartrate [periplasm] <=> Succinate [periplasm] + D-tartrate [cytosol]. Succinate:D-tartrate antiporter (periplasm), encoded by k141_49_78. Rhea 34763, 34764; MetaNetX MNXR104642.
- Succinate [cytosol] + L-tartrate [periplasm] <=> Succinate [periplasm] + L-tartrate [cytosol]. Tartrate/succinate antiporter (periplasm), encoded by k141_54_16. Rhea 29259, 29260; MetaNetX MNXR104723.
- L-Aspartate [periplasm] + 2 H+ [periplasm] => L-Aspartate [cytosol] + 2 H+ [cytosol]. Aspartate transport via proton symport (2 H) (periplasm), encoded by k141_291_8. Rhea 29287, 29288; MetaNetX MNXR96104.
- L-Aspartate [periplasm] + 3 H+ [periplasm] => L-Aspartate [cytosol] + 3 H+ [cytosol]. L-asparate transport via proton symport (3 H) (periplasm), encoded by k141_49_63 or k141_49_78. MetaNetX MNXR96105.
- L-Aspartate [periplasm] + H+ [periplasm] => L-Aspartate [cytosol] + H+ [cytosol]. L-aspartate transport in via proton symport (periplasm), encoded by k141_49_127. MetaNetX MNXR96106.
- Beta-Alanine [periplasm] + H+ [periplasm] => Beta-Alanine [cytosol] + H+ [cytosol]. Beta-alanine transport in via proton symport (periplasm), encoded by k141_22_12 or k141_62_6 or k141_90_31. Rhea 29459, 29460; MetaNetX MNXR96212.
- ATP [cytosol] + Butanesulfonate [periplasm] + H2O [cytosol] => ADP [cytosol] + Butanesulfonate [cytosol] + H+ [cytosol] + Phosphate [cytosol]. Butanesulfonate transport via ABC system (periplasm), encoded by k141_18_28 or k141_246_21 or (k141_18_25 and k141_18_28) or (k141_246_21 and k141_246_22) or (k141_18_25 and k141_18_26 and k141_18_28) or (k141_246_20 and k141_246_21 and k141_246_22). MetaNetX MNXR96350.
- Butyrate (n-C4:0) [periplasm] + H+ [periplasm] => Butyrate (n-C4:0) [cytosol] + H+ [cytosol]. Butyrate transport via proton symport, reversible (periplasm), encoded by k141_109_33 or k141_49_137. MetaNetX MNXR96353.
- Butyrate (n-C4:0) [periplasm] + Sodium [periplasm] => Butyrate (n-C4:0) [cytosol] + Sodium [cytosol]. Butyrate transport via sodium symport (periplasm), encoded by k141_49_137. MetaNetX MNXR96354.
- Benzoate [periplasm] + H+ [periplasm] => Benzoate [cytosol] + H+ [cytosol]. Benzoate transport in via proton symport (periplasm), encoded by k141_246_12. MetaNetX MNXR96371.
- Benzoate [periplasm] + 2 H+ [periplasm] => Benzoate [cytosol] + 2 H+ [cytosol]. Benzoate transport in via proton symport  2H, encoded by k141_291_8.
- ATP [cytosol] + Calcium [periplasm] + H2O [cytosol] => ADP [cytosol] + Calcium [cytosol] + H+ [cytosol] + Phosphate [cytosol]. Calcium transport via ABC system (periplasm) (EC 3.6.3.8), encoded by k141_233_9. Rhea 18105, 18106; MetaNetX MNXR96434.
- ATP [cytosol] + Cys Gly [periplasm] + H2O [cytosol] => ADP [cytosol] + Cys Gly [cytosol] + H+ [cytosol] + Phosphate [cytosol]. L-Cysteinylglycine (Cys-Gly) transport via ABC system (periplasm), encoded by k141_111_10 and k141_111_11 and k141_111_13 and k141_111_8 and k141_111_9. MetaNetX MNXR96656.
- ATP [cytosol] + Choline [periplasm] + H2O [cytosol] => ADP [cytosol] + Choline [cytosol] + H+ [cytosol] + Phosphate [cytosol]. Choline transport via ABC system (periplasm), encoded by (k141_50_13 and k141_50_14) or (k141_62_22 and k141_62_23) or (k141_50_13 and k141_50_14 and k141_50_15) or (k141_50_13 and k141_50_14 and k141_50_15 and k141_50_16). Rhea 38715, 38716; MetaNetX MNXR96691.
- Choline [periplasm] + H+ [periplasm] => Choline [cytosol] + H+ [cytosol]. Choline transport via proton symport (periplasm), encoded by k141_113_108 or k141_182_2. Rhea 28843, 28844; MetaNetX MNXR96692.
- Choline [periplasm] + Sodium [periplasm] => Choline [cytosol] + Sodium [cytosol]. Choline  sodium cotransport, encoded by k141_182_2.
- Citrate [periplasm] + Sodium [periplasm] => Citrate [cytosol] + Sodium [cytosol]. Citrate transport via sodium symport  periplasm, encoded by k141_90_73.
- Citrate [periplasm] + H+ [periplasm] => Citrate [cytosol] + H+ [cytosol]. Citrate proton symport periplasm, encoded by k141_15_11 or k141_285_68. Rhea 32123, 32124; MetaNetX MNXR96746.
- Citrate [periplasm] => Citrate [cytosol]. Citrate transport periplasm, encoded by k141_90_73. Rhea 33183, 33184; MetaNetX MNXR96756.
- Chloramphenicol [periplasm] => Chloramphenicol [cytosol]. Chloramphenicol transport via diffusion  periplasm to cytosol, no gene assigned.
- CO2 [periplasm] <=> CO2 [cytosol]. CO2 transporter via diffusion (periplasm), spontaneous (no gene). MetaNetX MNXR96810.
- ATP [cytosol] + Coprogen [periplasm] + H2O [cytosol] => ADP [cytosol] + Coprogen [cytosol] + H+ [cytosol] + Phosphate [cytosol]. Coprogen transport via ABC system (periplasm), encoded by k141_34_18 and k141_34_19 and k141_34_20. MetaNetX MNXR96873.
- Creatine cytosol [periplasm] + H+ [periplasm] => Creatine cytosol [cytosol] + H+ [cytosol]. Creatine transport via proton symport  reversible  periplasm, encoded by k141_49_90.
- ATP [cytosol] + L-Carnitine [periplasm] + H2O [cytosol] => ADP [cytosol] + L-Carnitine [cytosol] + H+ [cytosol] + Phosphate [cytosol]. L-carnitine transport via ABC system (periplasm), encoded by (k141_50_13 and k141_50_14) or (k141_62_22 and k141_62_23) or (k141_62_22 and k141_62_23 and k141_62_24). Rhea 38719, 38720; MetaNetX MNXR96905.
- L-Carnitine [periplasm] + H+ [periplasm] => L-Carnitine [cytosol] + H+ [cytosol]. L-carnitine outward transport (H+ antiport), encoded by k141_49_90. MetaNetX MNXR96907.
- L-Carnitine [periplasm] + Gamma-butyrobetaine [cytosol] => L-Carnitine [cytosol] + Gamma-butyrobetaine [periplasm]. Carnitine/butyrobetaine antiporter (periplasm), encoded by k141_290_71. Rhea 29427, 29428; MetaNetX MNXR96908.
- Cytosine [periplasm] + H+ [periplasm] => Cytosine [cytosol] + H+ [cytosol]. Cytosine transport in via proton symport (periplasm), encoded by k141_90_63. Rhea 29935, 29936; MetaNetX MNXR96929.
- ATP [cytosol] + Crotonobetaine [periplasm] + H2O [cytosol] => ADP [cytosol] + Crotonobetaine [cytosol] + H+ [cytosol] + Phosphate [cytosol]. Crotonobetaine transport via ABC system (periplasm), encoded by k141_62_22 and k141_62_23 and k141_62_24. MetaNetX MNXR96938.
- Crotonobetaine [periplasm] + H+ [periplasm] <=> Crotonobetaine [cytosol] + H+ [cytosol]. Cronobetaine outward transport (H+ antiport), encoded by k141_49_90. MetaNetX MNXR96939.
- ATP [cytosol] + Copper [periplasm] + H2O [cytosol] => ADP [cytosol] + Copper [cytosol] + H+ [cytosol] + Phosphate [cytosol]. Copper transport via ABC system (periplasm) (EC 3.6.3.4), encoded by k141_209_33 or (k141_113_167 and k141_263_4). Rhea 10376, 10377; MetaNetX MNXR96952.
- Hydrogen cyanide [periplasm] + H+ [periplasm] => Hydrogen cyanide [cytosol] + H+ [cytosol]. Cyanate transport via proton symport  periplasm, encoded by k141_113_98.
- Cyanate [periplasm] + H+ [periplasm] => Cyanate [cytosol] + H+ [cytosol]. Cyanate transport via proton symport (periplasm), no gene assigned. Rhea 29231, 29232; MetaNetX MNXR96962.
- ATP [cytosol] + D-Cysteine [periplasm] + H2O [cytosol] => ADP [cytosol] + D-Cysteine [cytosol] + H+ [cytosol] + Phosphate [cytosol]. D-cysteine uptake via ABC system (periplasm), no gene assigned. MetaNetX MNXR96996.
- Cytidine [periplasm] + H+ [periplasm] => Cytidine [cytosol] + H+ [cytosol]. Cytidine transport in via proton symport (periplasm), encoded by k141_148_18 or k141_19_6. Rhea 29983, 29984; MetaNetX MNXR97044.
- Carbon monoxide [periplasm] <=> Carbon monoxide [cytosol]. Co transport via diffusion (periplasm to cytosol), spontaneous (no gene). MetaNetX MNXR96863.
- Deoxyadenosine [periplasm] + H+ [periplasm] => Deoxyadenosine [cytosol] + H+ [cytosol]. Deoxyadenosine transport in via proton symport (periplasm), encoded by k141_148_18 or k141_19_6. Rhea 29979, 29980; MetaNetX MNXR97080.
- D-Alanine [periplasm] + ATP [cytosol] + H2O [cytosol] => ADP [cytosol] + D-Alanine [cytosol] + H+ [cytosol] + Phosphate [cytosol]. D-alanine transport via ABC peptide transporter, encoded by k141_184_113 and k141_184_114 and k141_184_115 and k141_184_116 and k141_184_119.
- D-Alanine [periplasm] + H+ [periplasm] => D-Alanine [cytosol] + H+ [cytosol]. D-alanine transport in via proton symport (periplasm), encoded by k141_22_12 or k141_90_31. Rhea 28903, 28904; MetaNetX MNXR97135.
- Meso-2,6-Diaminoheptanedioate [periplasm] + ATP [cytosol] + H2O [cytosol] => Meso-2,6-Diaminoheptanedioate [cytosol] + ADP [cytosol] + H+ [cytosol] + Phosphate [cytosol]. M-diaminopimelic acid ABC transport (periplasm), encoded by k141_113_221. MetaNetX MNXR97146.
- Deoxycytidine [periplasm] + H+ [periplasm] => Deoxycytidine [cytosol] + H+ [cytosol]. Deoxycytidine transport in via proton symport (periplasm), encoded by k141_148_18 or k141_19_6. Rhea 29975, 29976; MetaNetX MNXR97209.
- 2-Dehydro-3-deoxy-D-gluconate [periplasm] + H+ [periplasm] => 2-Dehydro-3-deoxy-D-gluconate [cytosol] + H+ [cytosol]. 2-dehydro-3-deoxy-D-gluconate transport via proton symport, reversible (periplasm), encoded by k141_3_10 or k141_3_11. Rhea 29943, 29944; MetaNetX MNXR138207.
- Deoxyguanosine [periplasm] + H+ [periplasm] => Deoxyguanosine [cytosol] + H+ [cytosol]. Deoxyguanosine transport in via proton symport (periplasm), encoded by k141_19_6. MetaNetX MNXR97325.
- Dihydroxyacetone [periplasm] <=> Dihydroxyacetone [cytosol]. Dihydroxyacetone transport via facilitated diffusion (periplasm), no gene assigned. MetaNetX MNXR97367.
- Deoxyinosine [periplasm] + H+ [periplasm] => Deoxyinosine [cytosol] + H+ [cytosol]. Deoxyinosine transport in via proton symport (periplasm), encoded by k141_19_6. Rhea 29971, 29972; MetaNetX MNXR97465.
- Deoxyribose [periplasm] + H+ [periplasm] => Deoxyribose [cytosol] + H+ [cytosol]. Deoxy D ribose transport via proton symport periplasm, encoded by k141_276_75. MetaNetX MNXR97784.
- H+ [periplasm] + D-Serine [periplasm] => H+ [cytosol] + D-Serine [cytosol]. D-serine transport in via proton symport (periplasm), encoded by k141_22_12 or k141_90_31. MetaNetX MNXR97798.
- Deoxyuridine [periplasm] + H+ [periplasm] => Deoxyuridine [cytosol] + H+ [cytosol]. Deoxyuridine transport in via proton symport (periplasm), encoded by k141_148_18 or k141_19_6. Rhea 29967, 29968; MetaNetX MNXR97820.
- 1-deoxy-D-xylulose [periplasm] + H+ [periplasm] => 1-deoxy-D-xylulose [cytosol] + H+ [cytosol]. 1-deoxy-d-xyluose transport, no gene assigned. MetaNetX MNXR97834.
- H+ [periplasm] + D-Lactate [periplasm] => H+ [cytosol] + D-Lactate [cytosol]. D-lactate transport via proton symport (periplasm), encoded by k141_289_60 or k141_43_41. MetaNetX MNXR97838.
- Ethanolamine [periplasm] + H+ [periplasm] => Ethanolamine [cytosol] + H+ [cytosol]. Ethanolamine transport in via proton symport, encoded by k141_227_74. MetaNetX MNXR97975.
- ATP [cytosol] + Ethanesulfonate [periplasm] + H2O [cytosol] => ADP [cytosol] + Ethanesulfonate [cytosol] + H+ [cytosol] + Phosphate [cytosol]. Ethanesulfonate transport via ABC system (periplasm), encoded by k141_18_28 or k141_246_21 or (k141_18_25 and k141_18_28) or (k141_246_21 and k141_246_22) or (k141_18_25 and k141_18_26 and k141_18_28) or (k141_246_20 and k141_246_21 and k141_246_22). MetaNetX MNXR97977.
- Ethanol [periplasm] <=> Ethanol [cytosol]. Ethanol reversible transport via diffusion (periplasm), spontaneous (no gene). Rhea 35267, 35268; MetaNetX MNXR97980.
- D-Fructose 6-phosphate [periplasm] + 2 Phosphate [cytosol] => D-Fructose 6-phosphate [cytosol] + 2 Phosphate [periplasm]. Fructose-6-phosphate transport via phosphate antiport (periplasm), encoded by k141_154_21. MetaNetX MNXR99079.
- ATP [cytosol] + Butyrate (n-C4:0) [periplasm] + CoA [cytosol] + H+ [periplasm] => AMP [cytosol] + Butanoyl-CoA [cytosol] + H+ [cytosol] + Diphosphate [cytosol]. Fatty-acid--CoA ligase (butanoate transport via vectoral Co-A coupling), encoded by k141_113_6. MetaNetX MNXR99201.
- 3-Methylbutanoic acid [periplasm] + ATP [cytosol] + CoA [cytosol] + H+ [periplasm] => AMP [cytosol] + H+ [cytosol] + Isovaleryl-CoA [cytosol] + Diphosphate [cytosol]. Fatty-acid--CoA ligase (isovalerate transport via vectoral Co-A coupling), encoded by k141_113_6. MetaNetX MNXR99202.
- ATP [cytosol] + CoA [cytosol] + H+ [periplasm] + Pentanoate [periplasm] => AMP [cytosol] + H+ [cytosol] + Diphosphate [cytosol] + Pentanoyl-CoA [cytosol]. Fatty-acid--CoA ligase (pentanoate / valerate transport via vectoral Co-A coupling), encoded by k141_113_112 or k141_113_6. MetaNetX MNXR99203.
- FAD [cytosol] => FAD [periplasm]. FAD transporter, periplasm, encoded by k141_15_8.
- Formaldehyde [periplasm] <=> Formaldehyde [cytosol]. Formaldehyde transport via diffusion (periplasm), spontaneous (no gene). MetaNetX MNXR99238.
- Iron (Fe3+) [periplasm] + GTP [cytosol] + H2O [cytosol] => Iron (Fe3+) [cytosol] + GDP [cytosol] + H+ [cytosol] + Phosphate [cytosol]. Iron (III) transport via ABC system (GTP) (periplasm), encoded by k141_184_68. MetaNetX MNXR99513.
- ATP [cytosol] + Enterochelin [cytosol] + H2O [cytosol] => ADP [cytosol] + Enterochelin [periplasm] + H+ [cytosol] + Phosphate [cytosol]. Enterochelin transport2 via ABC system periplasm, encoded by k141_18_6 or k141_261_13. MetaNetX MNXR99542.
- Enterochelin [cytosol] + H+ [periplasm] => Enterochelin [periplasm] + H+ [cytosol]. Enterochelin transport (secretion), encoded by k141_203_37. Rhea 29435, 29436; MetaNetX MNXR99550.
- FMN C17H19N4O9P [cytosol] => FMN C17H19N4O9P [periplasm]. FMN transporter, periplasm, encoded by k141_15_8.
- Formamide [cytosol] <=> Formamide [periplasm]. Formamide transport, no gene assigned. MetaNetX MNXR99611.
- D-Fructuronate [periplasm] + H+ [periplasm] => D-Fructuronate [cytosol] + H+ [cytosol]. D-fructuronate transport via proton symport, reversible (periplasm), encoded by k141_9_11. Rhea 28871, 28872; MetaNetX MNXR99658.
- L-Fucose [periplasm] + H+ [periplasm] => L-Fucose [cytosol] + H+ [cytosol]. L-fucose transport via proton symport (periplasm), encoded by k141_276_75. MetaNetX MNXR99703.
- Fumarate [periplasm] + 2 H+ [periplasm] => Fumarate [cytosol] + 2 H+ [cytosol]. Fumarate transport via proton symport (2 H) (periplasm), encoded by k141_291_8. Rhea 29331, 29332; MetaNetX MNXR99711.
- Fumarate [periplasm] + 3 H+ [periplasm] => Fumarate [cytosol] + 3 H+ [cytosol]. Fumarate transport via proton symport (3 H) (periplasm), encoded by k141_203_8 or k141_49_63 or k141_49_78. MetaNetX MNXR99712.
- ATP [cytosol] + Sn-Glycero-3-phosphocholine [periplasm] + H2O [cytosol] => ADP [cytosol] + Sn-Glycero-3-phosphocholine [cytosol] + H+ [cytosol] + Phosphate [cytosol]. Sn-glycerol-3-phosphocholine transport via ABC system (periplasm), encoded by k141_184_108 and k141_184_109 and k141_184_110 and k141_184_111. MetaNetX MNXR99873.
- ATP [cytosol] + Sn-Glycero-3-phosphoethanolamine [periplasm] + H2O [cytosol] => ADP [cytosol] + Sn-Glycero-3-phosphoethanolamine [cytosol] + H+ [cytosol] + Phosphate [cytosol]. Sn-glycerol-3-phosphoethanolamine transport via ABC system (periplasm), encoded by k141_184_108 and k141_184_109 and k141_184_110 and k141_184_111. MetaNetX MNXR99883.
- ATP [cytosol] + Glycerophosphoglycerol [periplasm] + H2O [cytosol] => ADP [cytosol] + Glycerophosphoglycerol [cytosol] + H+ [cytosol] + Phosphate [cytosol]. Sn-glycerol-3-phosphoglycerol transport via ABC system (periplasm), encoded by k141_184_108 and k141_184_109 and k141_184_110 and k141_184_111. MetaNetX MNXR99885.
- ATP [cytosol] + Sn-Glycero-3-phospho-1-inositol [periplasm] + H2O [cytosol] => ADP [cytosol] + Sn-Glycero-3-phospho-1-inositol [cytosol] + H+ [cytosol] + Phosphate [cytosol]. Sn-glycerol-3-phosphoethanolamine transport via ABC system (periplasm), encoded by k141_184_108 and k141_184_109 and k141_184_110 and k141_184_111. MetaNetX MNXR99887.
- ATP [cytosol] + Glycerophosphoserine [periplasm] + H2O [cytosol] => ADP [cytosol] + Glycerophosphoserine [cytosol] + H+ [cytosol] + Phosphate [cytosol]. Sn-glycerol-3-phosphoserine transport via ABC system (periplasm), encoded by k141_184_108 and k141_184_109 and k141_184_110 and k141_184_111. MetaNetX MNXR99892.
- D-Glucose 6-phosphate [periplasm] + 2 Phosphate [cytosol] => D-Glucose 6-phosphate [cytosol] + 2 Phosphate [periplasm]. Glucose-6-phosphate transport via phosphate antiport (periplasm), encoded by k141_154_21. MetaNetX MNXR99913.
- L-Galactonate [periplasm] + H+ [periplasm] => L-Galactonate [cytosol] + H+ [cytosol]. L-galactonate transport via proton symport (periplasm), encoded by k141_3_67 or k141_85_7. Rhea 28823, 28824; MetaNetX MNXR99958.
- D-Galactonate [periplasm] + H+ [periplasm] => D-Galactonate [cytosol] + H+ [cytosol]. D-galactonate transport via proton symport (periplasm), encoded by k141_37_8. Rhea 29835, 29836; MetaNetX MNXR99960.
- D-Galactarate [periplasm] + H+ [periplasm] => D-Galactarate [cytosol] + H+ [cytosol]. D-galactarte transport via proton symport, reversible (periplasm), encoded by k141_109_61 or k141_276_87 or k141_37_8 or k141_81_29. MetaNetX MNXR99962.
- D-Galacturonate [periplasm] + H+ [periplasm] => D-Galacturonate [cytosol] + H+ [cytosol]. D-galacturonate transport via proton symport, reversible (periplasm), encoded by k141_237_5 or (k141_19_15 and k141_19_17). MetaNetX MNXR100020.
- ATP [cytosol] + D-Galactose [periplasm] + H2O [cytosol] => ADP [cytosol] + D-Galactose [cytosol] + H+ [cytosol] + Phosphate [cytosol]. D-galactose transport via ABC system (periplasm) (EC 3.6.3.17), encoded by (k141_208_15 and k141_208_16 and k141_208_17) or (k141_233_21 and k141_233_22 and k141_233_24) or (k141_233_21 and k141_233_22 and k141_233_23 and k141_233_24). MetaNetX MNXR100023.